# Microbial metabolism in diverse environments - Caballeronia insecticola (part 3 of 3)
KEGG pathway buo01120
Organism: Caballeronia insecticola (Prokaryotes > Bacteria > Betaproteobacteria > Caballeronia)
Genes are placed on KEGG's reference pathway by orthology. The organism may not use every step.

Further reactions:
  2-Deoxy-5-keto-D-gluconic acid <=> 2-Deoxy-5-keto-D-gluconic acid 6-phosphate. 2-Deoxy-5-keto-D-gluconic acid + ATP <=> 2-Deoxy-5-keto-D-gluconic acid 6-phosphate + ADP (R05661, EC 2.7.1.92). Catalysed by 5-dehydro-2-deoxygluconokinase: BRPE64_ACDS18850.
  Benzoyl phosphate <=> Benzoate. Benzoyl phosphate + H2O <=> Benzoate + Orthophosphate (R01421, EC 3.6.1.7). Catalysed by acylphosphatase: BRPE64_BCDS01030.
  Pyridoxine <=> Pyridoxal. Pyridoxine + NADP+ <=> Pyridoxal + NADPH + H+ (R01708, EC 1.1.1.65). Catalysed by pyridoxine 4-dehydrogenase: BRPE64_ECDS00560.
  Pyridoxamine <=> Pyridoxal. Pyridoxamine + H2O + Oxygen <=> Pyridoxal + Ammonia + Hydrogen peroxide (R01710, EC 1.4.3.5). Catalysed by pyridoxamine 5'-phosphate oxidase: pdxH (BRPE64_ACDS22690).
  Pyridoxine <=> Pyridoxal. Pyridoxine + Oxygen <=> Pyridoxal + Hydrogen peroxide (R01711, EC 1.4.3.5). Catalysed by pyridoxamine 5'-phosphate oxidase: pdxH.
  L-Homoserine <=> O-Phospho-L-homoserine. ATP + L-Homoserine <=> ADP + O-Phospho-L-homoserine (R01771, EC 2.7.1.39). Catalysed by homoserine kinase type II: BRPE64_BCDS12260.
  O-Phospho-L-homoserine <=> L-Threonine. O-Phospho-L-homoserine + H2O <=> L-Threonine + Orthophosphate (R01466, EC 4.2.3.1). Catalysed by threonine synthase: thrC (BRPE64_ACDS13290).
  L-Threonine <=> Glycine. L-Threonine <=> Glycine + Acetaldehyde (R00751, EC 4.1.2.48). Catalysed by threonine aldolase: BRPE64_ACDS12360, BRPE64_ACDS18950.
  L-Homoserine <=> L-Aspartate 4-semialdehyde. L-Homoserine + NAD+ <=> L-Aspartate 4-semialdehyde + NADH + H+ (R01773, EC 1.1.1.3). Catalysed by homoserine dehydrogenase: BRPE64_ACDS13280.
  L-Homoserine <=> L-Aspartate 4-semialdehyde. L-Homoserine + NADP+ <=> L-Aspartate 4-semialdehyde + NADPH + H+ (R01775, EC 1.1.1.3). Catalysed by homoserine dehydrogenase: BRPE64_ACDS13280.
  L-Homoserine <=> O-Succinyl-L-homoserine. Succinyl-CoA + L-Homoserine <=> CoA + O-Succinyl-L-homoserine (R01777, EC 2.3.1.46). Catalysed by homoserine O-acetyltransferase/O-succinyltransferase: BRPE64_ACDS00540, BRPE64_CCDS06750.
  Androstenedione <=> Androsta-1,4-diene-3,17-dione. Androstenedione + Acceptor <=> Androsta-1,4-diene-3,17-dione + Reduced acceptor (R09884, EC 1.3.99.4). Catalysed by 3-oxosteroid 1-dehydrogenase: BRPE64_CCDS00170.
  Pectate <=> Digalacturonate. Pectate + H2O <=> Digalacturonate + Pectate (R02360, EC 3.2.1.15). Catalysed by polygalacturonase: BRPE64_DCDS10230.
  Pectate <=> 4-(4-Deoxy-alpha-D-gluc-4-enuronosyl)-D-galacturonate. Pectate <=> 4-(4-Deoxy-alpha-D-gluc-4-enuronosyl)-D-galacturonate + Pectate (R02361, EC 4.2.2.2). Catalysed by pectate lyase: BRPE64_BCDS01870.
  (S)-Lactaldehyde <=> (S)-Lactate. (S)-Lactaldehyde + NAD+ + H2O <=> (S)-Lactate + NADH + H+ (R01446, EC 1.2.1.22). Catalysed by lactaldehyde dehydrogenase / glycolaldehyde dehydrogenase: aldA.
  L-Rhamnofuranose <=> L-Rhamnono-1,4-lactone. L-Rhamnofuranose + NAD+ <=> L-Rhamnono-1,4-lactone + NADH + H+ (R03942, EC 1.1.1.173). Catalysed by L-rhamnose 1-dehydrogenase: BRPE64_BCDS05710.
  L-Rhamnonate <=> 2-Dehydro-3-deoxy-L-rhamnonate. L-Rhamnonate <=> 2-Dehydro-3-deoxy-L-rhamnonate + H2O (R03774, EC 4.2.1.90). Catalysed by L-rhamnonate dehydratase: BRPE64_BCDS05700.
  2-Dehydro-3-deoxy-L-rhamnonate <=> 2,4-Diketo-3-deoxy-L-fuconate. 2-Dehydro-3-deoxy-L-rhamnonate + NAD+ <=> 2,4-Diketo-3-deoxy-L-fuconate + NADH + H+ (R11339, EC 1.1.1.401). Catalysed by 2-dehydro-3-deoxy-L-rhamnonate dehydrogenase (NAD+): BRPE64_BCDS05680, BRPE64_BCDS08830, BRPE64_CCDS02950.
  2,4-Diketo-3-deoxy-L-fuconate <=> (S)-Lactate. 2,4-Diketo-3-deoxy-L-fuconate + H2O <=> (S)-Lactate + Pyruvate (R10691, EC 3.7.1.26). Catalysed by 2,4-didehydro-3-deoxy-L-rhamnonate hydrolase: BRPE64_BCDS08840, BRPE64_BCDS14110, BRPE64_CCDS02960.
  D-Mannonate <=> D-Fructuronate. D-Mannonate + NAD+ <=> D-Fructuronate + NADH + H+ (R02454, EC 1.1.1.57). Catalysed by fructuronate reductase: BRPE64_DCDS04200.
  epsilon-Caprolactone <=> 6-Hydroxyhexanoic acid. epsilon-Caprolactone + H2O <=> 6-Hydroxyhexanoic acid (R03751, EC 3.1.1.17). Catalysed by gluconolactonase: BRPE64_BCDS10790, BRPE64_CCDS02980, BRPE64_CCDS03350, BRPE64_CCDS03860.
  6-Hydroxyhexanoic acid <=> Adipate semialdehyde. 6-Hydroxyhexanoic acid + NADP+ <=> Adipate semialdehyde + NADPH + H+ (R05231, EC 1.1.1.2). Catalysed by alcohol dehydrogenase (NADP+): BRPE64_DCDS08850.
  4-Hydroxyphenylacetate <=> 3,4-Dihydroxyphenylacetate. 4-Hydroxyphenylacetate + Oxygen + NADH + H+ <=> 3,4-Dihydroxyphenylacetate + NAD+ + H2O (R02698, EC 1.14.14.9). Catalysed by flavin reductase (NADH): BRPE64_BCDS07610.
  N-Succinyl-LL-2,6-diaminoheptanedioate <=> LL-2,6-Diaminoheptanedioate. N-Succinyl-LL-2,6-diaminoheptanedioate + H2O <=> Succinate + LL-2,6-Diaminoheptanedioate (R02734, EC 3.5.1.18). Catalysed by succinyl-diaminopimelate desuccinylase: dapE (BRPE64_ACDS11750).
  LL-2,6-Diaminoheptanedioate <=> meso-2,6-Diaminoheptanedioate (R02735, EC 5.1.1.7). Catalysed by diaminopimelate epimerase: dapF (BRPE64_ACDS28360).
  meso-2,6-Diaminoheptanedioate <=> L-Lysine. meso-2,6-Diaminoheptanedioate <=> L-Lysine + CO2 (R00451, EC 4.1.1.20). Catalysed by diaminopimelate decarboxylase: lysA (BRPE64_ACDS25460).
  L-Fuculose 1-phosphate <=> (S)-Lactaldehyde + Glycerone phosphate. L-Fuculose 1-phosphate <=> Glycerone phosphate + (S)-Lactaldehyde (R02262, EC 4.1.2.17). Catalysed by L-fuculose-phosphate aldolase: BRPE64_DCDS01780, BRPE64_ECDS02800.
  2-Carboxy-2,5-dihydro-5-oxofuran-2-acetate <=> 3-Carboxy-cis,cis-muconate (R03307, EC 5.5.1.2). Catalysed by 3-carboxy-cis,cis-muconate cycloisomerase: BRPE64_ACDS11400, BRPE64_CCDS05950.
  2-Carboxy-2,5-dihydro-5-oxofuran-2-acetate <=> 2-Oxo-2,3-dihydrofuran-5-acetate. 2-Carboxy-2,5-dihydro-5-oxofuran-2-acetate <=> 2-Oxo-2,3-dihydrofuran-5-acetate + CO2 (R03470, EC 4.1.1.44). Catalysed by 4-carboxymuconolactone decarboxylase: BRPE64_ACDS04620, BRPE64_ACDS11420.
  3-Hydroxy-3-(4-methylpent-3-en-1-yl)glutaryl-CoA <=> 7-Methyl-3-oxo-6-octenoyl-CoA. 3-Hydroxy-3-(4-methylpent-3-en-1-yl)glutaryl-CoA <=> 7-Methyl-3-oxo-6-octenoyl-CoA + Acetate (R08090, EC 4.1.3.4). Catalysed by hydroxymethylglutaryl-CoA lyase: BRPE64_ACDS00860, BRPE64_BCDS00160, BRPE64_BCDS06400, BRPE64_DCDS00640.
  7-Methyl-3-oxo-6-octenoyl-CoA <=> 5-Methylhex-4-enoyl-CoA + Acetyl-CoA. 7-Methyl-3-oxo-6-octenoyl-CoA + CoA <=> 5-Methylhex-4-enoyl-CoA + Acetyl-CoA (R08091, EC 2.3.1.16). Catalysed by acetyl-CoA acyltransferase: BRPE64_ACDS13830, BRPE64_ACDS03080, BRPE64_ECDS00680.
  (2E)-5-Methylhexa-2,4-dienoyl-CoA <=> 3-Hydroxy-5-methylhex-4-enoyl-CoA. (2E)-5-Methylhexa-2,4-dienoyl-CoA + H2O <=> 3-Hydroxy-5-methylhex-4-enoyl-CoA (R08093, EC 4.2.1.17). Catalysed by enoyl-CoA hydratase: paaF.
  5-Methyl-3-oxo-4-hexenoyl-CoA <=> 3-Methylcrotonyl-CoA. 5-Methyl-3-oxo-4-hexenoyl-CoA + CoA <=> 3-Methylcrotonyl-CoA + Acetyl-CoA (R08095, EC 2.3.1.16). Catalysed by acetyl-CoA acyltransferase: BRPE64_ACDS13830, BRPE64_ACDS03080, BRPE64_ECDS00680.
  (S)-Mandelate <=> (R)-Mandelate (R03791, EC 5.1.2.2). Catalysed by mandelate racemase: BRPE64_BCDS07320.
  (S)-4-Hydroxymandelate <=> (R)-4-Hydroxymandelate (R04161, EC 5.1.2.2). Catalysed by mandelate racemase: BRPE64_BCDS07320.
  Chloranil <=> Tetrachlorohydroquinone. Tetrachlorohydroquinone + NAD+ <=> Chloranil + NADH + H+ (R11585, EC 1.1.1.404). Catalysed by tetrachlorobenzoquinone reductase: BRPE64_DCDS03390.
  2-Chloromaleylacetate <=> 2-Maleylacetate. 2-Chloromaleylacetate + NADH <=> 2-Maleylacetate + NAD+ + Cl- (R05355, EC 1.3.1.32). Catalysed by maleylacetate reductase: BRPE64_CCDS00230.
  2-Aminoethylphosphonate <=> Phosphonoacetaldehyde. 2-Aminoethylphosphonate + Pyruvate <=> Phosphonoacetaldehyde + L-Alanine (R04152, EC 2.6.1.37). Catalysed by 2-aminoethylphosphonate-pyruvate transaminase: BRPE64_ACDS07750.
  O-Phospho-L-serine <=> 3-Phosphonooxypyruvate. O-Phospho-L-serine + 2-Oxoglutarate <=> 3-Phosphonooxypyruvate + L-Glutamate (R04173, EC 2.6.1.52). Catalysed by phosphoserine aminotransferase: serC (BRPE64_ACDS20710).
  2,3,4,5-Tetrahydrodipicolinate <=> (2S,4S)-4-Hydroxy-2,3,4,5-tetrahydrodipicolinate. 2,3,4,5-Tetrahydrodipicolinate + NAD+ + H2O <=> (2S,4S)-4-Hydroxy-2,3,4,5-tetrahydrodipicolinate + NADH + H+ (R04198, EC 1.17.1.8). Catalysed by 4-hydroxy-tetrahydrodipicolinate reductase: dapB (BRPE64_ACDS23240).
  2,3,4,5-Tetrahydrodipicolinate <=> (2S,4S)-4-Hydroxy-2,3,4,5-tetrahydrodipicolinate. 2,3,4,5-Tetrahydrodipicolinate + NADP+ + H2O <=> (2S,4S)-4-Hydroxy-2,3,4,5-tetrahydrodipicolinate + NADPH + H+ (R04199, EC 1.17.1.8). Catalysed by 4-hydroxy-tetrahydrodipicolinate reductase: dapB.
  3-Chloro-cis,cis-muconate <=> Protoanemonin. 3-Chloro-cis,cis-muconate <=> Protoanemonin + Hydrochloric acid + CO2 (R05390, EC 5.5.1.1). Catalysed by muconate cycloisomerase: BRPE64_DCDS08450.
  Protoanemonin <=> cis-Acetylacrylate. Protoanemonin + H2O <=> cis-Acetylacrylate (R05510, EC 3.1.1.45). Catalysed by carboxymethylenebutenolidase: ysgA (BRPE64_ACDS21470), BRPE64_BCDS12180.
  2-Bromomaleylacetate <=> 2-Maleylacetate. 2-Bromomaleylacetate + NADH + H+ <=> 2-Maleylacetate + NAD+ + Bromide (R07781, EC 1.3.1.32). Catalysed by maleylacetate reductase: BRPE64_CCDS00230.
  2,3,4,5-Tetrahydrodipicolinate <=> N-Succinyl-2-L-amino-6-oxoheptanedioate. Succinyl-CoA + 2,3,4,5-Tetrahydrodipicolinate + H2O <=> CoA + N-Succinyl-2-L-amino-6-oxoheptanedioate (R04365, EC 2.3.1.117). Catalysed by 2,3,4,5-tetrahydropyridine-2,6-dicarboxylate N-succinyltransferase: dapD (BRPE64_ACDS11770).
  N-Succinyl-LL-2,6-diaminoheptanedioate <=> N-Succinyl-2-L-amino-6-oxoheptanedioate. N-Succinyl-LL-2,6-diaminoheptanedioate + 2-Oxoglutarate <=> N-Succinyl-2-L-amino-6-oxoheptanedioate + L-Glutamate (R04475, EC 2.6.1.17). Catalysed by acetylornithine/N-succinyldiaminopimelate aminotransferase: BRPE64_ACDS06000; N-succinyldiaminopimelate aminotransferase: BRPE64_ACDS11780.
  4-Carboxy-4-hydroxy-2-oxoadipate <=> (1E,3E)-4-Hydroxybuta-1,3-diene-1,2,4-tricarboxylate. 4-Carboxy-4-hydroxy-2-oxoadipate <=> (1E)-4-Oxobut-1-ene-1,2,4-tricarboxylate + H2O (R04478, EC 4.2.1.83). Catalysed by 4-oxalmesaconate hydratase: BRPE64_DCDS10450.
  cis-4-Carboxymethylenebut-2-en-4-olide <=> 2-Maleylacetate. cis-4-Carboxymethylenebut-2-en-4-olide + H2O <=> 2-Maleylacetate (R03893, EC 3.1.1.45). Catalysed by carboxymethylenebutenolidase: ysgA, BRPE64_BCDS12180.
  Ethanol <=> Acetaldehyde. Ethanol + 2 Ferricytochrome c <=> 2 Ferrocytochrome c + Acetaldehyde + 2 H+ (R05198, EC 1.1.2.8). Catalysed by alcohol dehydrogenase (cytochrome c): BRPE64_BCDS02790, BRPE64_DCDS04120.
  2-Chloroethanol <=> Chloroacetaldehyde. 2-Chloroethanol + 2 Ferricytochrome c <=> Chloroacetaldehyde + 2 Ferrocytochrome c + 2 H+ (R05285, EC 1.1.2.8). Catalysed by alcohol dehydrogenase (cytochrome c): BRPE64_BCDS02790, BRPE64_DCDS04120.
  Chloroacetaldehyde <=> Chloroacetic acid. Chloroacetaldehyde + NAD+ + H2O <=> Chloroacetic acid + NADH + H+ (R05286, EC 1.2.1.3). Catalysed by aldehyde dehydrogenase (NAD+): BRPE64_ACDS21080, BRPE64_BCDS02370, BRPE64_BCDS07470, BRPE64_CCDS00220, BRPE64_CCDS06450, BRPE64_CCDS07480, BRPE64_DCDS05660, BRPE64_DCDS06590.
  Chloroacetic acid <=> Glycolate. Chloroacetic acid + H2O <=> Glycolate + Hydrochloric acid (R05287, EC 3.8.1.2, 3.8.1.3). Catalysed by 2-haloacid dehalogenase: BRPE64_ACDS11510, BRPE64_CCDS06440, BRPE64_DCDS04820, BRPE64_DCDS09530; haloacetate dehalogenase: BRPE64_ACDS00820.
  4-Methylmuconolactone <=> 3-Methyl-cis,cis-hexadienedioate (R05300, EC 5.5.1.1). Catalysed by muconate cycloisomerase: BRPE64_DCDS08450.
  trans-3-Chloro-2-propene-1-ol <=> trans-3-Chloroallyl aldehyde. trans-3-Chloro-2-propene-1-ol + NAD+ <=> trans-3-Chloroallyl aldehyde + NADH + H+ (R05233, EC 1.1.1.1). Catalysed by S-(hydroxymethyl)glutathione dehydrogenase / alcohol dehydrogenase: BRPE64_ACDS05220, BRPE64_BCDS10920, BRPE64_CCDS06760.
  trans-3-Chloroallyl aldehyde <=> trans-3-Chloroacrylic acid. trans-3-Chloroallyl aldehyde + H2O <=> trans-3-Chloroacrylic acid + 2 H+ (R05237, EC 1.2.1.3). Catalysed by aldehyde dehydrogenase (NAD+): BRPE64_ACDS21080, BRPE64_BCDS02370, BRPE64_BCDS07470, BRPE64_CCDS00220, BRPE64_CCDS06450, BRPE64_CCDS07480, BRPE64_DCDS05660, BRPE64_DCDS06590.
  cis-3-Chloro-2-propene-1-ol <=> cis-3-Chloroallyl aldehyde. cis-3-Chloro-2-propene-1-ol + NAD+ <=> cis-3-Chloroallyl aldehyde + NADH + H+ (R05234, EC 1.1.1.1). Catalysed by S-(hydroxymethyl)glutathione dehydrogenase / alcohol dehydrogenase: BRPE64_ACDS05220, BRPE64_BCDS10920, BRPE64_CCDS06760.
  cis-3-Chloroallyl aldehyde <=> cis-3-Chloroacrylic acid. cis-3-Chloroallyl aldehyde + H2O <=> cis-3-Chloroacrylic acid + 2 H+ (R05238, EC 1.2.1.3). Catalysed by aldehyde dehydrogenase (NAD+): BRPE64_ACDS21080, BRPE64_BCDS02370, BRPE64_BCDS07470, BRPE64_CCDS00220, BRPE64_CCDS06450, BRPE64_CCDS07480, BRPE64_DCDS05660, BRPE64_DCDS06590.
  4-Hydroxyphthalate <=> 3-Hydroxybenzoate. 4-Hydroxyphthalate <=> 3-Hydroxybenzoate + CO2 (R05375, EC 4.1.1.55). Catalysed by 4,5-dihydroxyphthalate decarboxylase: BRPE64_DCDS03540, BRPE64_DCDS03640, BRPE64_DCDS07090.
  2-Hydroxy-1,4-benzoquinone <=> Benzene-1,2,4-triol. 2-Hydroxy-1,4-benzoquinone + NADH + H+ <=> Benzene-1,2,4-triol + NAD+ (R05399, EC 1.6.5.7). Catalysed by 2-hydroxy-1,4-benzoquinone reductase: BRPE64_BCDS00690.
  Phenylacetaldehyde <=> Phenylacetic acid. Phenylacetaldehyde + NAD+ + H2O <=> Phenylacetic acid + NADH + H+ (R02536, EC 1.2.1.39). Catalysed by phenylacetaldehyde dehydrogenase: BRPE64_BCDS07530.
  Benzoylacetyl-CoA <=> Benzoyl-CoA. Benzoylacetyl-CoA + CoA <=> Benzoyl-CoA + Acetyl-CoA (R05506, EC 2.3.1.16). Catalysed by acetyl-CoA acyltransferase: BRPE64_ACDS13830, BRPE64_ACDS03080, BRPE64_ECDS00680.
  3-(3-Hydroxyphenyl)propanoic acid <=> 3-(2,3-Dihydroxyphenyl)propanoate. 3-(3-Hydroxyphenyl)propanoic acid + Oxygen + NADH + H+ <=> 3-(2,3-Dihydroxyphenyl)propanoate + H2O + NAD+ (R06786, EC 1.14.13.127). Catalysed by 3-(3-hydroxy-phenyl)propionate hydroxylase: BRPE64_BCDS09430.
  Phenylpropanoate <=> cis-3-(Carboxy-ethyl)-3,5-cyclo-hexadiene-1,2-diol. Phenylpropanoate + Oxygen + NADH + H+ <=> cis-3-(Carboxy-ethyl)-3,5-cyclo-hexadiene-1,2-diol + NAD+ (R06782, EC 1.14.12.19). Catalysed by 3-phenylpropionate/trans-cinnamate dioxygenase ferredoxin reductase component: BRPE64_CCDS00950, hcaD, BRPE64_ECDS01430, BRPE64_ECDS02340; 3-phenylpropionate/trans-cinnamate dioxygenase ferredoxin component: BRPE64_CCDS01070, BRPE64_DCDS05220, BRPE64_DCDS05840.
  4-Chlorocatechol <=> 3-Chloro-cis,cis-muconate. 4-Chlorocatechol + Oxygen <=> 3-Chloro-cis,cis-muconate (R04258, EC 1.13.11.1). Catalysed by catechol 1,2-dioxygenase: BRPE64_DCDS08470.
  cis-2-Chloro-4-carboxymethylenebut-2-en-1,4-olide <=> 2-Chloromaleylacetate. cis-2-Chloro-4-carboxymethylenebut-2-en-1,4-olide + H2O <=> 2-Chloromaleylacetate (R05511, EC 3.1.1.45). Catalysed by carboxymethylenebutenolidase: ysgA, BRPE64_BCDS12180.
  trans-4-Carboxymethylenebut-2-en-4-olide <=> 2-Maleylacetate. trans-4-Carboxymethylenebut-2-en-4-olide + H2O <=> 2-Maleylacetate (R06838, EC 3.1.1.45). Catalysed by carboxymethylenebutenolidase: ysgA, BRPE64_BCDS12180.
  1-Carboxybiuret <=> Urea-1,3-dicarboxylate. 1-Carboxybiuret + H2O <=> Urea-1,3-dicarboxylate + Ammonia (R12333, EC 3.5.1.131). Catalysed by 1-carboxybiuret hydrolase: BRPE64_CCDS07460.
  Urea-1-carboxylate <=> CO2. Urea-1-carboxylate + H2O <=> 2 CO2 + 2 Ammonia (R00005, EC 3.5.1.54). Catalysed by allophanate hydrolase: BRPE64_CCDS00560.
  D-Mannonate <=> 2-Dehydro-3-deoxy-D-gluconate. D-Mannonate <=> 2-Dehydro-3-deoxy-D-gluconate + H2O (R05606, EC 4.2.1.8). Catalysed by mannonate dehydratase: BRPE64_CCDS03850, rspA (BRPE64_DCDS04210).
  Ferulate <=> Feruloyl-CoA. Ferulate + CoA + ATP <=> Feruloyl-CoA + Products of ATP breakdown (R05744, EC 6.2.1.34). Catalysed by trans-feruloyl-CoA synthase: BRPE64_DCDS06660.
  N-Cyclohexylformamide <=> Cyclohexyl isocyanide. N-Cyclohexylformamide <=> Cyclohexyl isocyanide + H2O (R05771, EC 4.2.1.103). Catalysed by cyclohexyl-isocyanide hydratase: BRPE64_BCDS09480.
  2,5-Dichloro-carboxymethylenebut-2-en-4-olide <=> 2,5-Dichloro-4-oxohex-2-enedioate. 2,5-Dichloro-carboxymethylenebut-2-en-4-olide + H2O <=> 2,5-Dichloro-4-oxohex-2-enedioate (R06835, EC 3.1.1.45). Catalysed by carboxymethylenebutenolidase: ysgA, BRPE64_BCDS12180.
  2,5-Dichloro-4-oxohex-2-enedioate <=> 2-Chloro-3-oxoadipate. 2,5-Dichloro-4-oxohex-2-enedioate + 2 NADH + 2 H+ <=> 2-Chloro-3-oxoadipate + Hydrochloric acid + 2 NAD+ (R06848, EC 1.3.1.32). Catalysed by maleylacetate reductase: BRPE64_CCDS00230.
  4-Hydroxyphenacyl alcohol <=> 4-Hydroxybenzoate. 4-Hydroxyphenacyl alcohol + Oxygen <=> 4-Hydroxybenzoate + Formate (R01305, EC 1.13.11.41). Catalysed by 2,4'-dihydroxyacetophenone dioxygenase: BRPE64_BCDS02930, BRPE64_DCDS11880.
  1-Hydroxymethylnaphthalene <=> 1-Naphthaldehyde. 1-Hydroxymethylnaphthalene + NAD+ <=> 1-Naphthaldehyde + NADH + H+ (R06917, EC 1.1.1.1). Catalysed by S-(hydroxymethyl)glutathione dehydrogenase / alcohol dehydrogenase: BRPE64_ACDS05220, BRPE64_BCDS10920, BRPE64_CCDS06760.
  (2-Naphthyl)methanol <=> 2-Naphthaldehyde. (2-Naphthyl)methanol + NAD+ <=> 2-Naphthaldehyde + NADH + H+ (R06927, EC 1.1.1.1). Catalysed by S-(hydroxymethyl)glutathione dehydrogenase / alcohol dehydrogenase: BRPE64_ACDS05220, BRPE64_BCDS10920, BRPE64_CCDS06760.
  Phenylacetonitrile <=> 2-Phenylacetamide. Phenylacetonitrile + H2O <=> 2-Phenylacetamide (R07854, EC 4.2.1.84). Catalysed by nitrile hydratase subunit alpha: BRPE64_BCDS04570, BRPE64_ECDS01640; nitrile hydratase subunit beta: BRPE64_BCDS04580, BRPE64_ECDS01630.
  2-Phenylacetamide <=> Phenylacetic acid. 2-Phenylacetamide + H2O <=> Phenylacetic acid + Ammonia (R02540, EC 3.5.1.4). Catalysed by amidase: BRPE64_CCDS07440, BRPE64_DCDS03760, BRPE64_ECDS01550.
  Phenylacetonitrile <=> Phenylacetic acid. Phenylacetonitrile + 2 H2O <=> Phenylacetic acid + Ammonia (R07855, EC 3.5.5.1). Catalysed by nitrilase: BRPE64_DCDS10080, BRPE64_DCDS11260.
  Bromoxynil <=> 3,5-Dibromo-4-hydroxybenzamide. Bromoxynil + H2O <=> 3,5-Dibromo-4-hydroxybenzamide (R07780, EC 4.2.1.84). Catalysed by nitrile hydratase subunit alpha: BRPE64_BCDS04570, BRPE64_ECDS01640; nitrile hydratase subunit beta: BRPE64_BCDS04580, BRPE64_ECDS01630.
  Benzonitrile <=> Benzoate. Benzonitrile + 2 H2O <=> Benzoate + Ammonia (R05591, EC 3.5.5.1). Catalysed by nitrilase: BRPE64_DCDS10080, BRPE64_DCDS11260.
  Benzonitrile <=> Benzamide. Benzonitrile + H2O <=> Benzamide (R05596, EC 4.2.1.84). Catalysed by nitrile hydratase subunit alpha: BRPE64_BCDS04570, BRPE64_ECDS01640; nitrile hydratase subunit beta: BRPE64_BCDS04580, BRPE64_ECDS01630.
  Benzamide <=> Benzoate. Benzamide + H2O <=> Benzoate + Ammonia (R05590, EC 3.5.1.4). Catalysed by amidase: BRPE64_CCDS07440, BRPE64_DCDS03760, BRPE64_ECDS01550.
  Trinitrotoluene <=> 4-Hydroxylamino-2,6-dinitrotoluene. Trinitrotoluene + 2 NADPH + 2 H+ <=> 4-Hydroxylamino-2,6-dinitrotoluene + 2 NADP+ + H2O (R08014, EC 1.-.-.-). Catalysed by N-ethylmaleimide reductase: BRPE64_ACDS28390, BRPE64_ECDS01010.
  Trinitrotoluene <=> 4-Hydroxylamino-2,6-dinitrotoluene. Trinitrotoluene + 2 NADH + 2 H+ <=> 4-Hydroxylamino-2,6-dinitrotoluene + 2 NAD+ + H2O (R08017, EC 1.-.-.-). Catalysed by N-ethylmaleimide reductase: BRPE64_ACDS28390, BRPE64_ECDS01010.
  Trinitrotoluene <=> 2-Hydroxylamino-4,6-dinitrotoluene. Trinitrotoluene + 2 NADH + 2 H+ <=> 2-Hydroxylamino-4,6-dinitrotoluene + 2 NAD+ + H2O (R08042, EC 1.-.-.-). Catalysed by N-ethylmaleimide reductase: BRPE64_ACDS28390, BRPE64_ECDS01010.
  2-Fluorobenzoate <=> 2-Fluorocyclohexadiene-cis,cis-1,2-diol-1-carboxylate. 2-Fluorobenzoate + NADH + H+ + Oxygen <=> 2-Fluorocyclohexadiene-cis,cis-1,2-diol-1-carboxylate + NAD+ (R08100, EC 1.14.12.10). Catalysed by benzoate/toluate 1,2-dioxygenase subunit alpha: BRPE64_DCDS08480; benzoate/toluate 1,2-dioxygenase subunit beta: BRPE64_DCDS08490; benzoate/toluate 1,2-dioxygenase reductase component: BRPE64_DCDS08500.
  2-Fluorobenzoate <=> 6-Fluorocyclohexadiene-cis,cis-1,2-diol-1-carboxylate. 2-Fluorobenzoate + NADH + H+ + Oxygen <=> 6-Fluorocyclohexadiene-cis,cis-1,2-diol-1-carboxylate + NAD+ (R08101, EC 1.14.12.10). Catalysed by benzoate/toluate 1,2-dioxygenase subunit alpha: BRPE64_DCDS08480; benzoate/toluate 1,2-dioxygenase subunit beta: BRPE64_DCDS08490; benzoate/toluate 1,2-dioxygenase reductase component: BRPE64_DCDS08500.
  3-Fluorocatechol <=> 2-Fluoro-cis,cis-muconate. 3-Fluorocatechol + Oxygen <=> 2-Fluoro-cis,cis-muconate (R08114, EC 1.13.11.1). Catalysed by catechol 1,2-dioxygenase: BRPE64_DCDS08470.
  5-Fluoromuconolactone <=> 2-Maleylacetate. 5-Fluoromuconolactone + H2O <=> 2-Maleylacetate + Hydrofluoric acid (R08120, EC 3.1.1.45). Catalysed by carboxymethylenebutenolidase: ysgA, BRPE64_BCDS12180.
  4-Fluorocatechol <=> 3-Fluoro-cis,cis-muconate. 4-Fluorocatechol + Oxygen <=> 3-Fluoro-cis,cis-muconate (R08115, EC 1.13.11.1). Catalysed by catechol 1,2-dioxygenase: BRPE64_DCDS08470.
  3-Fluoro-cis,cis-muconate <=> 4-Fluoromuconolactone (R08116, EC 5.5.1.1). Catalysed by muconate cycloisomerase: BRPE64_DCDS08450.
  4-Fluoromuconolactone <=> 2-Maleylacetate. 4-Fluoromuconolactone + H2O <=> 2-Maleylacetate + Hydrofluoric acid (R08121, EC 3.1.1.45). Catalysed by carboxymethylenebutenolidase: ysgA, BRPE64_BCDS12180.
  3-Fluorobenzoate <=> 3-Fluorocyclohexadiene-cis,cis-1,2-diol-1-carboxylate. 3-Fluorobenzoate + NADH + Oxygen + H+ <=> 3-Fluorocyclohexadiene-cis,cis-1,2-diol-1-carboxylate + NAD+ (R08108, EC 1.14.12.10). Catalysed by benzoate/toluate 1,2-dioxygenase subunit alpha: BRPE64_DCDS08480; benzoate/toluate 1,2-dioxygenase subunit beta: BRPE64_DCDS08490; benzoate/toluate 1,2-dioxygenase reductase component: BRPE64_DCDS08500.
  3-Fluorocyclohexadiene-cis,cis-1,2-diol-1-carboxylate <=> 3-Fluorocatechol. 3-Fluorocyclohexadiene-cis,cis-1,2-diol-1-carboxylate + NAD+ <=> 3-Fluorocatechol + NADH + CO2 + H+ (R08111, EC 1.3.1.25). Catalysed by dihydroxycyclohexadiene carboxylate dehydrogenase: BRPE64_DCDS08510.
  3-Fluorobenzoate <=> 5-Fluorocyclohexadiene-cis,cis-1,2-diol-1-carboxylate. 3-Fluorobenzoate + NADH + H+ + Oxygen <=> 5-Fluorocyclohexadiene-cis,cis-1,2-diol-1-carboxylate + NAD+ (R08109, EC 1.14.12.10). Catalysed by benzoate/toluate 1,2-dioxygenase subunit alpha: BRPE64_DCDS08480; benzoate/toluate 1,2-dioxygenase subunit beta: BRPE64_DCDS08490; benzoate/toluate 1,2-dioxygenase reductase component: BRPE64_DCDS08500.
  5-Fluorocyclohexadiene-cis,cis-1,2-diol-1-carboxylate <=> 4-Fluorocatechol. 5-Fluorocyclohexadiene-cis,cis-1,2-diol-1-carboxylate + NAD+ <=> 4-Fluorocatechol + NADH + CO2 + H+ (R08112, EC 1.3.1.25). Catalysed by dihydroxycyclohexadiene carboxylate dehydrogenase: BRPE64_DCDS08510.
  4-Fluorobenzoate <=> 4-Fluorocyclohexadiene-cis,cis-1,2-diol-1-carboxylate. 4-Fluorobenzoate + NADH + H+ + Oxygen <=> 4-Fluorocyclohexadiene-cis,cis-1,2-diol-1-carboxylate + NAD+ (R08110, EC 1.14.12.10). Catalysed by benzoate/toluate 1,2-dioxygenase subunit alpha: BRPE64_DCDS08480; benzoate/toluate 1,2-dioxygenase subunit beta: BRPE64_DCDS08490; benzoate/toluate 1,2-dioxygenase reductase component: BRPE64_DCDS08500.
  4-Fluorocyclohexadiene-cis,cis-1,2-diol-1-carboxylate <=> 4-Fluorocatechol. 4-Fluorocyclohexadiene-cis,cis-1,2-diol-1-carboxylate + NAD+ <=> 4-Fluorocatechol + NADH + CO2 + H+ (R08113, EC 1.3.1.25). Catalysed by dihydroxycyclohexadiene carboxylate dehydrogenase: BRPE64_DCDS08510.
  L-Fucose <=> L-Fucono-1,5-lactone. L-Fucose + NAD+ <=> L-Fucono-1,5-lactone + NADH + H+ (R08926, EC 1.1.1.122). Catalysed by D-threo-aldose 1-dehydrogenase: BRPE64_BCDS14140.
  L-Fucono-1,5-lactone <=> L-Fuconate. L-Fucono-1,5-lactone + H2O <=> L-Fuconate (R10689, EC 3.1.1.120). Catalysed by L-fucono-1,5-lactonase: BRPE64_BCDS14130.
  L-Fuconate <=> 2-Dehydro-3-deoxy-L-fuconate. L-Fuconate <=> 2-Dehydro-3-deoxy-L-fuconate + H2O (R03688, EC 4.2.1.68). Catalysed by L-fuconate dehydratase: BRPE64_BCDS09850.
  2-Dehydro-3-deoxy-L-fuconate <=> 2,4-Diketo-3-deoxy-L-fuconate. 2-Dehydro-3-deoxy-L-fuconate + NAD+ <=> 2,4-Diketo-3-deoxy-L-fuconate + NADH + H+ (R10690, EC 1.1.1.434). Catalysed by 2-dehydro-3-deoxy-L-fuconate 4-dehydrogenase: ucpA (BRPE64_BCDS14120).
  Tetrachlorocatechol <=> Tetrachloro-cis,cis-muconate. Tetrachlorocatechol + Oxygen <=> Tetrachloro-cis,cis-muconate (R09134, EC 1.13.11.1). Catalysed by catechol 1,2-dioxygenase: BRPE64_DCDS08470.
  2,3,5-Trichlorodienelactone <=> 2,3,5-Trichloromaleylacetate. 2,3,5-Trichlorodienelactone + H2O <=> 2,3,5-Trichloromaleylacetate (R09136, EC 3.1.1.45). Catalysed by carboxymethylenebutenolidase: ysgA, BRPE64_BCDS12180.
  2,3,5-Trichloromaleylacetate <=> 2,4-Dichloro-3-oxoadipate. 2,3,5-Trichloromaleylacetate + 2 NADH + 2 H+ <=> 2,4-Dichloro-3-oxoadipate + 2 NAD+ + Hydrochloric acid (R09137, EC 1.3.1.32). Catalysed by maleylacetate reductase: BRPE64_CCDS00230.
  2,3,5-Trichloromaleylacetate <=> 2,4-Dichloro-3-oxoadipate. 2,3,5-Trichloromaleylacetate + 2 NADPH + 2 H+ <=> 2,4-Dichloro-3-oxoadipate + 2 NADP+ + Hydrochloric acid (R09138, EC 1.3.1.32). Catalysed by maleylacetate reductase: BRPE64_CCDS00230.
  3-Chloro-2-methyldienelactone <=> 3-Chloro-2-methylmaleylacetate. 3-Chloro-2-methyldienelactone + H2O <=> 3-Chloro-2-methylmaleylacetate (R09220, EC 3.1.1.45). Catalysed by carboxymethylenebutenolidase: ysgA, BRPE64_BCDS12180.
  2-Chloro-5-methyl-cis-dienelactone <=> 2-Chloro-5-methylmaleylacetate. 2-Chloro-5-methyl-cis-dienelactone + H2O <=> 2-Chloro-5-methylmaleylacetate (R09222, EC 3.1.1.45). Catalysed by carboxymethylenebutenolidase: ysgA, BRPE64_BCDS12180.
  2-Chloro-5-methylmaleylacetate <=> 5-Methylmaleylacetate. 2-Chloro-5-methylmaleylacetate + NADH + H+ <=> 5-Methylmaleylacetate + NAD+ + Hydrochloric acid (R09223, EC 1.3.1.32). Catalysed by maleylacetate reductase: BRPE64_CCDS00230.
  5-Methylmaleylacetate <=> 2-Methyl-3-oxoadipate. 5-Methylmaleylacetate + NADH + H+ <=> 2-Methyl-3-oxoadipate + NAD+ (R09224, EC 1.3.1.32). Catalysed by maleylacetate reductase: BRPE64_CCDS00230.
  Gallate <=> (1E)-4-Oxobut-1-ene-1,2,4-tricarboxylate. Gallate + Oxygen <=> (1E)-4-Oxobut-1-ene-1,2,4-tricarboxylate (R09565, EC 1.13.11.57). Catalysed by gallate dioxygenase: BRPE64_DCDS10470.
  5,5'-Dehydrodivanillate <=> 2,2',3-Trihydroxy-3'-methoxy-5,5'-dicarboxybiphenyl. 5,5'-Dehydrodivanillate + Oxygen + NADPH + H+ <=> 2,2',3-Trihydroxy-3'-methoxy-5,5'-dicarboxybiphenyl + NADP+ + H2O + Formaldehyde (R09275). Catalysed by 5,5'-dehydrodivanillate O-demethylase oxygenase subunit: BRPE64_DCDS03360, BRPE64_DCDS03590.
  Methanesulfonic acid <=> Sulfite. Methanesulfonic acid + NADH + H+ + Oxygen <=> Formaldehyde + NAD+ + Sulfite + H2O (R09513, EC 1.14.13.111). Catalysed by toluene monooxygenase electron transfer component: BRPE64_DCDS03530.
  1D-chiro-Inositol <=> 1-Keto-D-chiro-inositol. 1D-chiro-Inositol + NAD+ <=> 1-Keto-D-chiro-inositol + NADH + H+ (R09951, EC 1.1.1.369). Catalysed by myo-inositol 2-dehydrogenase / D-chiro-inositol 1-dehydrogenase: BRPE64_ACDS18790, BRPE64_ACDS18800.
  Methanesulfonic acid <=> Sulfite. Methanesulfonic acid + Reduced FMN + Oxygen <=> FMN + Sulfite + H2O + Formaldehyde (R10206, EC 1.14.14.34, 1.14.14.5). Catalysed by FMN reductase: BRPE64_DCDS05590; alkanesulfonate monooxygenase: ssuD (BRPE64_DCDS05560).
  L-Rhamnose <=> L-Rhamnono-1,4-lactone. L-Rhamnose + NADP+ <=> L-Rhamnono-1,4-lactone + NADPH + H+ (R10788, EC 1.1.1.377, 1.1.1.378). Catalysed by L-rhamnose 1-dehydrogenase: BRPE64_BCDS05710.
  L-Rhamnose <=> L-Rhamnono-1,4-lactone. L-Rhamnose + NAD+ <=> L-Rhamnono-1,4-lactone + NADH + H+ (R10995, EC 1.1.1.378). Catalysed by L-rhamnose 1-dehydrogenase: BRPE64_BCDS05710.
  2,4-Dimethylphenol <=> 4-Hydroxy-3-methylbenzaldehyde. 2,4-Dimethylphenol + 4 Oxidized azurin + H2O <=> 4-Hydroxy-3-methylbenzaldehyde + 4 Reduced azurin + 4 H+ (R11194, EC 1.17.9.1). Catalysed by 4-cresol dehydrogenase (hydroxylating) flavoprotein subunit: BRPE64_BCDS09980.
  3,24-Dioxocholest-4-en-26-oyl-CoA <=> 3-Oxochol-4-en-24-oyl-CoA. 3,24-Dioxocholest-4-en-26-oyl-CoA + CoA <=> 3-Oxochol-4-en-24-oyl-CoA + Propanoyl-CoA (R13467, EC 2.3.1.16). Catalysed by acetyl-CoA acyltransferase: BRPE64_ACDS13830, BRPE64_ACDS03080, BRPE64_ECDS00680.
  3,22-Dioxochol-4-en-24-oyl-CoA <=> 3-Oxopregnene-20-carboxyl-CoA. 3,22-Dioxochol-4-en-24-oyl-CoA + CoA <=> 3-Oxopregnene-20-carboxyl-CoA + Acetyl-CoA (R13471, EC 2.3.1.16). Catalysed by acetyl-CoA acyltransferase: BRPE64_ACDS13830, BRPE64_ACDS03080, BRPE64_ECDS00680.
  3-[(3aS,4S,5R,7aS)-5-Hydroxy-7a-methyl-1-oxooctahydro-1H-inden-4-yl]-3-oxopropanoyl-CoA <=> (3aS,4S,5R,7aS)-5-Hydroxy-7a-methyl-1-oxooctahydro-1H-indene-4-carboxyl-CoA + Acetyl-CoA. 3-[(3aS,4S,5R,7aS)-5-Hydroxy-7a-methyl-1-oxooctahydro-1H-inden-4-yl]-3-oxopropanoyl-CoA + CoA <=> (3aS,4S,5R,7aS)-5-Hydroxy-7a-methyl-1-oxooctahydro-1H-indene-4-carboxyl-CoA + Acetyl-CoA (R13479, EC 2.3.1.16). Catalysed by acetyl-CoA acyltransferase: BRPE64_ACDS13830, BRPE64_ACDS03080, BRPE64_ECDS00680.
  9-Carboxy-6-methyl-3,7-dioxononanoyl-CoA <=> 7-Carboxy-4-methyl-5-oxoheptanoyl-CoA. 9-Carboxy-6-methyl-3,7-dioxononanoyl-CoA + CoA <=> 7-Carboxy-4-methyl-5-oxoheptanoyl-CoA + Acetyl-CoA (R13483, EC 2.3.1.16). Catalysed by acetyl-CoA acyltransferase: BRPE64_ACDS13830, BRPE64_ACDS03080, BRPE64_ECDS00680.
  4-Hydroxylaminobenzoate <=> 3,4-Dihydroxybenzoate. 4-Hydroxylaminobenzoate + H2O <=> 3,4-Dihydroxybenzoate + Ammonia (R13558, EC 4.3.3.-). Catalysed by 4-hydroxylaminobenzoate lyase: BRPE64_ECDS02290.
  Guanidine <=> Carboxyguanidine. ATP + Guanidine + HCO3- <=> ADP + Orthophosphate + Carboxyguanidine (R13626, EC 6.3.4.26). Catalysed by urea/guanidine carboxylase: BRPE64_CCDS00550.
  Carboxyguanidine <=> Urea-1-carboxylate. Carboxyguanidine + H2O <=> Urea-1-carboxylate + Ammonia (R13628, EC 3.5.1.140). Catalysed by carboxyguanidine deiminase: BRPE64_CCDS00520; carboxyguanidine deiminase: BRPE64_CCDS00530.

Other genes on the map:
  BRPE64_ACDS11690: alpha-methylacyl-CoA racemase [K01796; EC 5.1.99.4]
  BRPE64_DCDS06740: alpha-methylacyl-CoA racemase [K01796; EC 5.1.99.4]
  BRPE64_BCDS08760: RbsD or FucU transport [K02431; EC 5.1.3.29]
  BRPE64_DCDS05670: RbsD or FucU transport [K02431; EC 5.1.3.29]
  BRPE64_ACDS16990: ferredoxin 2Fe-2S type ISC system [K04755]
  BRPE64_ECDS02350: ferredoxin [K04755]
  BRPE64_CCDS02310: putative uncharacterized protein [K16256]
  BRPE64_CCDS02300: putative MxaC-like protein [K16257]
  BRPE64_CCDS02290: putative MxaK-like protein [K16258]
  BRPE64_CCDS02280: putative MxaL-like protein [K16259]
  BRPE64_BCDS06650: putative uncharacterized protein [K27848; EC 2.3.1.318]
  BRPE64_DCDS06810: short-chain dehydrogenase/reductase SDR [K28225; EC 1.1.-.-]

Modules complete in this genome:
  Pentose phosphate pathway (Pentose phosphate cycle) (M00004)
  Pentose phosphate pathway, oxidative phase, glucose-6P => ribulose-5P (M00006)
  Pentose phosphate pathway, non-oxidative phase, fructose-6P => ribose-5P (M00007)
  Entner-Doudoroff pathway, glucose-6P => glyceraldehyde-3P + pyruvate (M00008)
  Dissimilatory nitrate reduction, nitrate => ammonia (M00530)
  Benzoate degradation, benzoate => catechol / methylbenzoate => methylcatechol (M00551)
  Nicotinate degradation, nicotinate => fumarate (M00622)
  Catechol ortho-cleavage, catechol => 3-oxoadipate (M00568)
  Phosphate acetyltransferase-acetate kinase pathway, acetyl-CoA => acetate (M00579)
  CAM (Crassulacean acid metabolism), dark (M00168)
  Phthalate degradation, phthalate => protocatechuate (M00623)
  Reductive pentose phosphate cycle (Calvin cycle) (M00165)
  Ectoine degradation, ectoine => aspartate (M00919)
  Methylcitrate cycle (M00982)
